One subsystem of AGORA 1.03 Leminorella grimontii ATCC 33999 = DSM 5078, a genome-scale metabolic model of Leminorella grimontii ATCC 33999 = DSM 5078: 36 reactions and 27 genes.

reaction | equation | compartment | EC | gene rule | PMID
R07384 | CMP + 2 H+ + Plasmenylethanolamine <=> 1-Alkenyl-2-acylglycerol + CDP-ethanolamine(1-) | cytosol | - | g.206563.CDS.2959 | -
Ethanolamine ammonia-lyase | Ethanolamine => acetaldehyde + Ammonium | cytosol | 4.3.1.7 | g.206563.CDS.3262 or g.206563.CDS.1229 or g.206563.CDS.310 | -
Ethanolamine phosphorylase | Ethanolamine + phosphate => (2-Aminoethyl)phosphonate + Hydrogen peroxide | cytosol | - | g.206563.CDS.1750 | -
glucosamine-1-phosphate N-acetyltransferase | Acetyl-CoA + D-Glucosamine 1-phosphate => N-Acetyl-D-glucosamine 1-phosphate + CoA + H+ | cytosol | 2.3.1.157, 2.3.1.4 | g.206563.CDS.1445 and g.206563.CDS.1445 | -
glutamine synthetase (uaaAgld) | ATP + Ammonium + Undecaprenyl-diphospho-N-acetylmuramoyl-(N-acetylglucosamine)-L-alanyl-D-glutamyl-L-lysyl-D-alanyl-D-alanine => ADP + H+ + phosphate + Undecaprenyl-diphospho-N-acetylmuramoyl-(N-acetylglucosamine)-L-alanyl-D-glutaminyl-L-lysyl-D-alanyl-D-alanine | cytosol | 6.3.1.2 | g.206563.CDS.1396 | -
Hexadecanoyl(palmitoyl)-glycerol-3-phosphate O-acyltransferase | Glycerol 3-phosphate + fa6coa,Iso-C16:0 CoA Isohexadecanoyl-CoA <=> 1-hexadecanoyl-sn-glycerol 3-phosphate + CoA | cytosol | - | g.206563.CDS.3800 or (g.206563.CDS.2087 and g.206563.CDS.332) | -
phosphoglucosamine mutase | D-Glucosamine 1-phosphate <=> D-Glucosamine 6-phosphate | cytosol | 5.4.2.10 | g.206563.CDS.2417 | -
Stearoyl-glycerol-3-phosphate O-acyltransferase | Glycerol 3-phosphate + Stearoyl-CoA (n-C18:0CoA) => 1-octadecanoyl-sn-glycerol 3-phosphate + CoA | cytosol | - | g.206563.CDS.3800 or (g.206563.CDS.2087 and g.206563.CDS.332) | -
Tetradecanoyl-CoA(myristoyl)-glycerol-3-phosphate O-acyltransferase | Glycerol 3-phosphate + Tetradecanoyl-CoA (n-C14:0CoA) <=> 1-tetradecanoyl-sn-glycerol 3-phosphate + CoA | cytosol | - | g.206563.CDS.3800 or (g.206563.CDS.332 and g.206563.CDS.2087) | -
dTDP-4-amino-4,6-dideoxy-D-glucose acetyltransferase | Acetyl-CoA + dTDP-4-amino-4,6-dideoxy-D-galactose => CoA + dTDP-4-acetamido-4,6-dideoxy-D-galactose + H+ | cytosol | 2.3.1.210 | g.206563.CDS.3793 | -
DTDP-4-Dehydrorhamnose 3, 5-Epimerase | dTDP-4-dehydro-6-deoxy-alpha-D-glucose(2-) => dTDP-4-dehydro-6-deoxy-L-mannose(2-) | cytosol | 5.1.3.13 | g.206563.CDS.1918 | -
myristoyl-lipoteichoic acid synthesis (n=24), linked, N-acetylglucosamine substituted | Myristoyllipoteichoic acid (n=24), linked, unsubstituted + 24 UDP-N-acetyl-alpha-D-glucosamine(2-) <=> 24 H+ + Myristoyllipoteichoic acid (n=24), linked, N-acetyl-D-glucosamine + 24 UDP | cytosol | - | g.206563.CDS.3788 | -
palmitoyl-lipoteichoic acid synthesis (n=24), linked, N-acetylglucosamine substituted | Palmitoyllipoteichoic acid (n=24), linked, unsubstituted + 24 UDP-N-acetyl-alpha-D-glucosamine(2-) <=> 24 H+ + Palmitoyllipoteichoic acid (n=24), linked, N-acetyl-D-glucosamine + 24 UDP | cytosol | - | g.206563.CDS.3788 | -
stearoyl-lipoteichoic acid synthesis (n=24), linked, N-acetylglucosamine substituted | Stearoyllipoteichoic acid (n=24), linked, unsubstituted + 24 UDP-N-acetyl-alpha-D-glucosamine(2-) <=> 24 H+ + Stearoyllipoteichoic acid (n=24), linked, N-acetyl-D-glucosamine + 24 UDP | cytosol | - | g.206563.CDS.3788 | -
anteisopentadecanoyl-lipoteichoic acid synthesis (n=24), linked, N-acetylglucosamine substituted | Anteisopentadecanoyllipoteichoic acid (n=24), linked, unsubstituted + 24 UDP-N-acetyl-alpha-D-glucosamine(2-) <=> Anteisopentadecanoyllipoteichoic acid (n=24), linked, N-acetyl-D-glucosamine + 24 H+ + 24 UDP | cytosol | - | g.206563.CDS.3788 | -
anteisoheptadecanoyl-lipoteichoic acid synthesis (n=24), linked, N-acetylglucosamine substituted | Anteisoheptadecanoyllipoteichoic acid (n=24), linked, unsubstituted + 24 UDP-N-acetyl-alpha-D-glucosamine(2-) <=> Anteisoheptadecanoyllipoteichoic acid (n=24), linked, N-acetyl-D-glucosamine + 24 H+ + 24 UDP | cytosol | - | g.206563.CDS.3788 | -
isotetradecanoyl-lipoteichoic acid synthesis (n=24), linked, N-acetylglucosamine substituted | Isotetradecanoyllipoteichoic acid (n=24), linked, unsubstituted + 24 UDP-N-acetyl-alpha-D-glucosamine(2-) <=> 24 H+ + Isotetradecanoyllipoteichoic acid (n=24), linked, N-acetyl-D-glucosamine + 24 UDP | cytosol | - | g.206563.CDS.3788 | -
isopentadecanoyl-lipoteichoic acid synthesis (n=24), linked, N-acetylglucosamine substituted | Isopentadecanoyllipoteichoic acid (n=24), linked, unsubstituted + 24 UDP-N-acetyl-alpha-D-glucosamine(2-) <=> 24 H+ + Isopentadecanoyllipoteichoic acid (n=24), linked, N-acetyl-D-glucosamine + 24 UDP | cytosol | - | g.206563.CDS.3788 | -
isohexadecanoyl-lipoteichoic acid synthesis (n=24), linked, N-acetylglucosamine substituted | Isohexadecanoyllipoteichoic acid (n=24), linked, unsubstituted + 24 UDP-N-acetyl-alpha-D-glucosamine(2-) <=> 24 H+ + Isohexadecanoyllipoteichoic acid (n=24), linked, N-acetyl-D-glucosamine + 24 UDP | cytosol | - | g.206563.CDS.3788 | -
isoheptadecanoyl-lipoteichoic acid synthesis (n=24), linked, N-acetylglucosamine substituted | Isoheptadecanoyllipoteichoic acid (n=24), linked, unsubstituted + 24 UDP-N-acetyl-alpha-D-glucosamine(2-) <=> 24 H+ + Isoheptadecanoyllipoteichoic acid (n=24), linked, N-acetyl-D-glucosamine + 24 UDP | cytosol | - | g.206563.CDS.3788 | -
UDP-N-acetylenolpyruvoylglucosamine reductase | H+ + NADPH + UDP-N-acetyl-3-O-(1-carboxyvinyl)-D-glucosamine => NADP+ + UDP-N-acetylmuramate | cytosol | 1.3.1.98 | g.206563.CDS.3021 | -
UDP-N-acetylmuramoyl-L-alanine synthetase | L-alanine + ATP + UDP-N-acetylmuramate => ADP + H+ + phosphate + UDP-N-acetylmuramoyl-L-alanine | cytosol | 6.3.2.8 | g.206563.CDS.2936 | -
UDP-N-acetylmuramoyl-L-alanyl-D-glutamate synthetase | ATP + D-Glutamate + UDP-N-acetylmuramoyl-L-alanine => ADP + H+ + phosphate + UDP-N-acetylmuramoyl-L-alanyl-D-glutamate | cytosol | 6.3.2.9 | g.206563.CDS.2833 | -
UDP-N-acetylmuramoyl-L-alanyl-D-glutamyl-meso-2,6-diaminopimelate synthetase | meso-2,6-Diaminoheptanedioate + ATP + UDP-N-acetylmuramoyl-L-alanyl-D-glutamate => ADP + H+ + phosphate + UDP-N-acetylmuramoyl-L-alanyl-D-gamma-glutamyl-meso-2,6-diaminopimelate | cytosol | 6.3.2.13 | g.206563.CDS.2695 | -
UDP-N-acetylmuramoyl-L-alanyl-D-glutamyl-meso-2,6-diaminopimeloyl-D-alanyl-D-alanine synthetase | D-Alanyl-D-alanine + ATP + UDP-N-acetylmuramoyl-L-alanyl-D-gamma-glutamyl-meso-2,6-diaminopimelate => ADP + H+ + phosphate + UDP-N-acetylmuramoyl-L-alanyl-D-glutamyl-meso-2,6-diaminopimeloyl-D-alanyl-D-alanine | cytosol | 6.3.2.10 | g.206563.CDS.2574 | -
phospho-N-acetylmuramoyl-pentapeptide-transferase (meso-2,6-diaminopimelate) | Undecaprenyl phosphate + UDP-N-acetylmuramoyl-L-alanyl-D-glutamyl-meso-2,6-diaminopimeloyl-D-alanyl-D-alanine => Undecaprenyl-diphospho-N-acetylmuramoyl-L-alanyl-D-glutamyl-meso-2,6-diaminopimeloyl-D-alanyl-D-alanine + UMP | cytosol | 2.7.8.13 | g.206563.CDS.2959 | -
UDP-N-acetylglucosamine-N-acetylmuramyl-(pentapeptide)pyrophosphoryl-undecaprenol N-acetylglucosamine transferase | UDP-N-acetyl-alpha-D-glucosamine(2-) + Undecaprenyl-diphospho-N-acetylmuramoyl-L-alanyl-D-glutamyl-meso-2,6-diaminopimeloyl-D-alanyl-D-alanine => H+ + Undecaprenyl-diphospho-N-acetylmuramoyl-(N-acetylglucosamine)-L-ala-D-glu-meso-2,6-diaminopimeloyl-D-ala-D-ala + UDP | cytosol | 2.4.1.227 | g.206563.CDS.2516 | -
glutamine synthetase (uaagmda) | ATP + Ammonium + Undecaprenyl-diphospho-N-acetylmuramoyl-(N-acetylglucosamine)-L-ala-D-glu-meso-2,6-diaminopimeloyl-D-ala-D-ala => ADP + H+ + phosphate + Undecaprenyl-diphospho-N-acetylmuramoyl-(N-acetylglucosamine)-L-alanyl-D-glutaminyl-meso-2,6-diaminopimeloyl-D-alanyl-D-alanine | cytosol | 6.3.1.2 | g.206563.CDS.1396 | -
Peptidoglycan subunit synthesis | Peptidoglycan polymer (n-1 subunits) + H+ + Undecaprenyl-diphospho-N-acetylmuramoyl-(N-acetylglucosamine)-L-ala-D-glu-meso-2,6-diaminopimeloyl-D-ala-D-ala => Peptidoglycan polymer (n subunits) + CO2 + Undecaprenyl diphosphate | cytosol | - | g.206563.CDS.3307 or g.206563.CDS.1875 or g.206563.CDS.853 | -
undecaprenyl-diphosphatase | H2O + Undecaprenyl diphosphate => H+ + phosphate + Undecaprenyl phosphate | cytosol | - | g.206563.CDS.2362 | -
UDP-N-acetylglucosamine:undecaprenylphosphate N-acetylglucosamine -1-phosphate transferase | UDP-N-acetyl-alpha-D-glucosamine(2-) + Undecaprenyl phosphate => UMP + Undecaprenyl diphospho N-acetyl-glucosamine | cytosol | - | g.206563.CDS.3788 | -
phospho-N-acetylmuramoyl-pentapeptide-transferase (gamma-glutamate) | UDP-N-acetylmuramoyl-L-alanyl-gamma-D-glutamyl-L-lysyl-D-alanyl-D-alanine + Undecaprenyl phosphate => Undecaprenyl-diphospho-N-acetylmuramoyl-L-alanyl-gamma-D-glutamyl-L-lysyl-D-alanyl-D-alanine + UMP | cytosol | 2.7.8.13 | g.206563.CDS.2959 | -
UDP-N-acetylglucosamine-N-acetylmuramyl-(pentapeptide)pyrophosphoryl-undecaprenol N-acetylglucosamine transferase | Undecaprenyl-diphospho-N-acetylmuramoyl-L-alanyl-gamma-D-glutamyl-L-lysyl-D-alanyl-D-alanine + UDP-N-acetyl-alpha-D-glucosamine(2-) => H+ + Undecaprenyl-diphospho-N-acetylmuramoyl-(N-acetylglucosamine)-L-alanyl-gamma-D-glutamyl-L-lysyl-D-alanyl-D-alanine + UDP | cytosol | 2.4.1.227 | g.206563.CDS.2516 | -
glutamine synthetase (uaaGgla) | ATP + Ammonium + Undecaprenyl-diphospho-N-acetylmuramoyl-(N-acetylglucosamine)-L-alanyl-gamma-D-glutamyl-L-lysyl-D-alanyl-D-alanine => ADP + H+ + phosphate + Undecaprenyl-diphospho-N-acetylmuramoyl-(N-acetylglucosamine)-L-alanyl-D-isoglutaminyl-L-lysyl-D-alanyl-D-alanine | cytosol | 6.3.1.2, 6.3.5.- | g.206563.CDS.1396 | -
Undecaprenyl diphosphate synthase | Farnesyl diphosphate + 8 Isopentenyl diphosphate => 8 Diphosphate + Undecaprenyl diphosphate | cytosol | 2.5.1, 2.5.1.31, 2.5.1. | g.206563.CDS.1563 | -
URFGTT | 2-Octaprenyl-6-methoxy-1,4-benzoquinone + S-Adenosyl-L-methionine => 2-Octaprenyl-3-methyl-6-methoxy-1,4-benzoquinone + S-Adenosyl-L-homocysteine + H+ | cytosol | 2.1.1.163, 2.1.1.201 | g.206563.CDS.657 or g.206563.CDS.1325 | -

Subsystem: Cell wall biosynthesis